biotin biosynthesis I in Clostridiaceae bacterium BRH_c20a
Subsystem of 1629719.0 (lanl/friendlyNets), a genome-scale metabolic model of Clostridiaceae bacterium BRH_c20a. It holds 5 reactions and 8 genes.
The model file names no subsystems; reactions are grouped by the subsystem or pathway that their identifiers have in BiGG, VMH, KEGG or MetaCyc, so a group may be only a fragment of its pathway.

1. 3-oxo-glutaryl-[acp] methyl ester synthase
   Malonyl-acp-methyl-ester + Malonyl-acyl-carrierprotein- ⇌ CO2 + ACP + 3-Ketoglutaryl-ACP-methyl-ester  (cytosol)
   Genes: KJS18940.1 or KJS23097.1

2. 3-oxo-glutaryl-[acp] methyl ester reductase, EC 1.1.1.100
   3-Ketoglutaryl-ACP-methyl-ester + NADPH + H+ ⇌ 3-Hydroxyglutaryl-ACP-methyl-ester + NADP  (cytosol)
   Genes: KJS18943.1

3. RXN-11477, EC 4.2.1.59
   3-Hydroxyglutaryl-ACP-methyl-ester → Enoylglutaryl-ACP-methyl-esters + H2O  (cytosol)
   Genes: KJS21198.1 or KJS23177.1

4. 3-oxo-pimeloyl-[acp] methyl ester reductase, EC 1.1.1.100
   3-Ketopimeloyl-ACP-methyl-esters + NADPH + H+ ⇌ NADP + 3-hydroxypimeloyl-ACP-methyl-esters  (cytosol)
   Genes: KJS23096.1 or KJS20187.1 or KJS20152.1 or KJS18943.1

5. RXN-11481, EC 4.2.1.59
   3-hydroxypimeloyl-ACP-methyl-esters → Enoylpimeloyl-ACP-methyl-esters + H2O  (cytosol)
   Genes: KJS21198.1 or KJS23177.1

Genes: KJS18943.1, KJS21198.1, KJS23177.1, KJS18940.1, KJS23097.1, KJS23096.1, KJS20187.1, KJS20152.1